Lipid Metabolism in an organism or community that the file does not name
Subsystem of GCF_002221705.2 (pascalaldo/bigg_models_data), a genome-scale metabolic model of an organism or community that the file does not name. It holds 3 reactions and 3 genes.
The model file names no subsystems; reactions are grouped by the subsystem or pathway that their identifiers have in BiGG, VMH, KEGG or MetaCyc, so a group may be only a fragment of its pathway.

reaction | equation | compartment | EC | gene rule | PMID
GLYCK_1: Glycerate kinase | ATP + (R)-Glycerate => 3-Phospho-D-glycerate + ADP + H+ | cytosol | - | CLOINNGCF_002221705_10120 | -
GLYK1: Glycerol kinase (reversible) | ATP + Glycerol => ADP + Glycerol 3-phosphate + H+ | cytosol | - | CLOINNGCF_002221705_06480 | -
NADDPp_1: NAD diphosphatase, peroxisomal | H2O + NAD+ <=> AMP + NMN + 2 H+ | cytosol | - | CLOINNGCF_002221705_20900 | -

Genes: CLOINNGCF_002221705_10120, CLOINNGCF_002221705_06480, CLOINNGCF_002221705_20900